# Cardiolipin Biosynthesis CL(i-14:0/i-15:0/a-17:0/i-19:0) (SMP0062687, PW063642)

Organism: Homo sapiens
Category: Disease

## Steps
1. NADH + Dihydroxyacetone phosphate + Hydrogen Ion => NAD + Glycerol 3-phosphate; catalyst: Glycerol-3-phosphate dehydrogenase [NAD(+)], cytoplasmic (GPD1)
2. Isotetradecanoyl-CoA + Glycerol 3-phosphate => Coenzyme A + LPA(i-14:0/0:0); catalyst: Glycerol-3-phosphate acyltransferase 1, mitochondrial (GPAM)
3. LPA(i-14:0/0:0) + Isopentadecanoyl-CoA => Coenzyme A + PA(i-14:0/i-15:0); catalyst: 1-acyl-sn-glycerol-3-phosphate acyltransferase epsilon (AGPAT5)
4. Cytidine triphosphate + PA(i-14:0/i-15:0) => CDP-DG(i-14:0/i-15:0) + Pyrophosphate; catalyst: Phosphatidate cytidylyltransferase 2 (CDS2); EC 2.7.7.41
5. CDP-DG(i-14:0/i-15:0) + Glycerol 3-phosphate => PGP(i-14:0/i-15:0) + Cytidine monophosphate; catalyst: CDP-diacylglycerol--glycerol-3-phosphate 3-phosphatidyltransferase, mitochondrial (PGS1); EC 2.7.8.5
6. PGP(i-14:0/i-15:0) + Water => PG(i-14:0/i-15:0) + Phosphate; catalyst: Phosphatidylglycerophosphatase and protein-tyrosine phosphatase 1 (PTPMT1)
7. PG(i-14:0/i-15:0) + CDP-DG(a-17:0/i-19:0) => Cytidine monophosphate + CL(i-14:0/i-15:0/a-17:0/i-19:0); catalyst: Cardiolipin synthase (CRLS1)

## Linked pathways
Glycolysis via Dihydroxyacetone phosphate

## Proteins
Phosphatidate cytidylyltransferase 2 (CDS2, O95674); Cardiolipin synthase (CRLS1, Q9UJA2); CDP-diacylglycerol--glycerol-3-phosphate 3-phosphatidyltransferase, mitochondrial (PGS1, Q32NB8); Glycerol-3-phosphate acyltransferase 1, mitochondrial (GPAM, Q9HCL2); Glycerol-3-phosphate dehydrogenase [NAD(+)], cytoplasmic (GPD1, P21695); Phosphatidylglycerophosphatase and protein-tyrosine phosphatase 1 (PTPMT1, Q8WUK0); 1-acyl-sn-glycerol-3-phosphate acyltransferase epsilon (AGPAT5, Q9NUQ2)

## Metabolites
CDP-DG(a-17:0/i-19:0); CDP-DG(i-14:0/i-15:0); CL(i-14:0/i-15:0/a-17:0/i-19:0); Coenzyme A; Cytidine monophosphate; Cytidine triphosphate; Dihydroxyacetone phosphate; Glycerol 3-phosphate; Hydrogen Ion; Isopentadecanoyl-CoA; Isotetradecanoyl-CoA; LPA(i-14:0/0:0); NAD; NADH; PA(i-14:0/i-15:0); PG(i-14:0/i-15:0); PGP(i-14:0/i-15:0); Phosphate; Pyrophosphate; Water

## Summary
Cardiolipin (CL) is an important component of the inner mitochondrial membrane where it constitutes about 20% of the total lipid composition. It is essential for the optimal function of numerous enzymes that are involved in mitochondrial energy metabolism. (Wikipedia) Cardiolipin biosynthesis occurs mainly in the mitochondria, but there also exists an alternative synthesis route for CDP-diacylglycerol that takes place in the endoplasmic reticulum. This second route may supplement this pathway. All membrane-localized enzymes are coloured dark green in the image. First, dihydroxyacetone phosphate (or glycerone phosphate) from glycolysis is used by the cytosolic enzyme glycerol-3-phosphate dehydrogenase [NAD(+)] to synthesize sn-glycerol 3-phosphate. Second, the mitochondrial outer membrane enzyme glycerol-3-phosphate acyltransferase esterifies an acyl-group to the sn-1 position of sn-glycerol 3-phosphate to form 1-acyl-sn-glycerol 3-phosphate (lysophosphatidic acid or LPA). Third, the enzyme 1-acyl-sn-glycerol-3-phosphate acyltransferase converts LPA into phosphatidic acid (PA or 1,2-diacyl-sn-glycerol 3-phosphate) by esterifying an acyl-group to the sn-2 position of the glycerol backbone. PA is then transferred to the inner mitochondrial membrane to continue cardiolipin synthesis. Fourth, magnesium-dependent phosphatidate cytidylyltransferase catalyzes the conversion of PA into CDP-diacylglycerol. Fifth, CDP-diacylglycerol--glycerol-3-phosphate 3-phosphatidyltransferase synthesizes phosphatidylglycerophosphate (PGP). Sixth, phosphatidylglycerophosphatase and protein-tyrosine phosphatase dephosphorylates PGP to form phosphatidylglycerol (PG). Last, cardiolipin synthase catalyzes the synthesis of cardiolipin by transferring a phosphatidyl group from a second CDP-diacylglycerol to PG. It requires a divalent metal cation cofactor. Newly synthesized cardiolipins undergo remodeling, a process carried out by the enzyme tafazzin. A mutated tafazzin gene disrupts this post-synthetic remodeling and causes Barth syndrome (BTHS), an X-linked human disease (PMID: 16973164). BTHS patients seem to lack acyl specificity and consequently, many potential cardiolipin species can exist (PMID: 16226238).

## References
PMID 16678169, PMID 21173190, PMID 22409430, PMID 18238778, PMID 16460752, PMID 24549054, PMID 7772607, PMID 14702039, PMID 17974005